Shewanella_amazonensis_SB2B_SEED_model (yw595/SEED): Reactions with no subsystem (part 3 of 3)
Organism: Shewanella amazonensis SB2B
608 reactions and 252 genes.

reaction | equation | compartment | EC | gene rule | PMID
13-methyl-tetra-decanoyl-ACP:malonyl-[acyl-carrier-protein] C-acyltransferase (decarboxylating) | H+ + Malonyl-acyl-carrierprotein- + 13-methyl-tetra-decanoyl-ACP -> CO2 + ACP + 15-methyl-3-oxo-hexa-decanoyl-ACP | cytosol | 2.3.1.0 | (peg.1227 and peg.2047) or (peg.2047 and peg.2051) | -
15-methyl-3-oxo-hexa-decanoyl-ACP:NADP+ oxidoreductase | NADPH + H+ + 15-methyl-3-oxo-hexa-decanoyl-ACP <-> NADP + 15-methyl-3-hydroxy-hexa-decanoyl-ACP | cytosol | 1.1.1.0 | peg.2049 | -
15-methyl-3-hydroxy-hexa-decanoyl-ACP hydro-lyase | 15-methyl-3-hydroxy-hexa-decanoyl-ACP <-> H2O + 15-methyl-trans-hexa-dec-2-enoyl-ACP | cytosol | 4.2.1.0 | peg.1193 | -
15-methyl-trans-hexa-dec-2-enoyl-ACP:NAD+ oxidoreductase (A-specific) | NADH + H+ + 15-methyl-trans-hexa-dec-2-enoyl-ACP -> NAD + 15-methyl-hexa-decanoyl-ACP | cytosol | 1.3.1.0 | GAPFILLING | -
4-methyl-3-oxo-pentanoyl-ACP:NADP+ oxidoreductase | NADPH + H+ + 4-methyl-3-oxo-pentanoyl-ACP <-> NADP + 4-methyl-3-hydroxy-pentanoyl-ACP | cytosol | 1.1.1.0 | peg.2049 | -
4-methyl-3-hydroxy-pentanoyl-ACP hydro-lyase | 4-methyl-3-hydroxy-pentanoyl-ACP <-> H2O + 4-methyl-trans-pent-2-enoyl-ACP | cytosol | 4.2.1.0 | peg.1193 | -
isoheptadecanoyl-CDPdiacylglycerol-serine O-phosphatidyltransferase | L-Serine + CDP-1,2-diisoheptadecanoylglycerol -> CMP + H+ + Diisoheptadecanoylphosphatidylserine | cytosol | 2.7.8.8 | (peg.1807) or (peg.2684) | -
isoheptadecanoyl-phosphatidylserine decarboxylase | 2 H+ + Diisoheptadecanoylphosphatidylserine <-> CO2 + Diisoheptadecanoylphosphatidylethanolamine | cytosol | 4.1.1.65 | peg.3132 | -
Ammonia transport via diffusion | NH3 [extracellular] <-> NH3 [cytosol] | several | - | peg.680 | -
Heme O synthase | H2O + Heme + Farnesyldiphosphate <-> PPi + hemeO | cytosol | 2.5.1.- | peg.3608 | -
Dipeptide transport via ABC system (met-ala) | H2O [cytosol] + ATP [cytosol] + met-L-ala-L [extracellular] -> ADP [cytosol] + Phosphate [cytosol] + H+ [cytosol] + met-L-ala-L [cytosol] | several | 3.A.1.5.- | peg.1281 and peg.1282 | -
Dipeptide transport via ABC system (ala-leu) | H2O [cytosol] + ATP [cytosol] + Ala-Leu [extracellular] -> ADP [cytosol] + Phosphate [cytosol] + H+ [cytosol] + Ala-Leu [cytosol] | several | 3.6.3.23, 3.A.1.5.- | peg.1281 and peg.1282 | -
magnesium transport in/out via permease (no H+) | Mg_Mg [extracellular] -> Mg_Mg [cytosol] | several | 1.A.35.-.- | (peg.1121 and peg.3194) or (peg.1586) | -
2,3-Dihydroxy-3-methylbutanoate:NADP+ oxidoreductase (isomerizing) | NADPH + H+ + ALCTT <-> NADP + 2,3-Dihydroxy-isovalerate | cytosol | 1.1.1.86 | peg.3391 | -
Gly-Cys ABC transporters | H2O [cytosol] + ATP [cytosol] + Gly-Cys [extracellular] -> ADP [cytosol] + Phosphate [cytosol] + Gly-Cys [cytosol] | several | 3.A.1.5.- | peg.1281 and peg.1282 | -
NAD(P) transhydrogenase | NADH [cytosol] + NADP [cytosol] + 2 H+ [extracellular] <-> NAD [cytosol] + NADPH [cytosol] + 2 H+ [cytosol] | several | 1.6.1.1 | peg.2928 and peg.2929 | -
choline transport via proton symport | H+ [extracellular] + Choline [extracellular] -> H+ [cytosol] + Choline [cytosol] | several | - | peg.1219 | -
iron (III) dicitrate transport via ABC system | H2O [cytosol] + ATP [cytosol] + 2 Citrate [extracellular] + fe3 [extracellular] -> ADP [cytosol] + Phosphate [cytosol] + H+ [cytosol] + 2 Citrate [cytosol] + fe3 [cytosol] | several | - | peg.793 | -
Fe(II):oxygen oxidoreductase | O2 + 4 H+ + 4 Fe2+ <-> 2 H2O + 4 fe3 | cytosol | 1.16.3.1 | peg.2681 | -
Hypoxanthine ion-coupled transport | H+ [extracellular] + HYXN [extracellular] <-> H+ [cytosol] + HYXN [cytosol] | several | - | peg.2597 | -
2',3'-Cyclic GMP 3'-nucleotidohydrolase | H2O + 2',3'-Cyclic GMP -> Gp | cytosol | 3.1.4.16 | peg.1614 | -
NCAIR synthetase and NCAIR mutase | ATP + H2CO3 + AIR -> ADP + Phosphate + H+ + 5'-Phosphoribosyl-4-carboxy-5-aminoimidazole | cytosol | - | peg.1103 and peg.1104 | -
ATP synthase (four protons for one ATP) | ADP [cytosol] + Phosphate [cytosol] + 4 H+ [extracellular] <-> H2O [cytosol] + ATP [cytosol] + 3 H+ [cytosol] | several | 3.6.3.14, 7.1.2.2 | peg.3766 and peg.3767 and peg.3768 and peg.3769 and peg.3770 and peg.3771 and peg.3772 and peg.3773 and peg.3774 | -
Vitamin ABC transport | H2O [cytosol] + ATP [cytosol] + Vitamin B12 [extracellular] -> ADP [cytosol] + Phosphate [cytosol] + H+ [cytosol] + Vitamin B12 [cytosol] | several | - | peg.2956 | -
Imidazole acetaldehyde:NAD+ oxidoreductase | H2O + NAD + Imidazole acetaldehyde <-> NADH + 2 H+ + 4-Imidazoleacetate | cytosol | 1.2.1.3 | (peg.2941) or (peg.3552) | -
SERt2 | L-Serine [extracellular] + H+ [extracellular] <-> L-Serine [cytosol] + H+ [cytosol] | several | 2.A.42.-.- | peg.2858 | -
rxn05126 | H2O + NAD + gamma-glutamyl-gamma-butyraldehyde <-> NADH + 2 H+ + gamma-Glutamyl-GABA | cytosol | 1.2.1.- | peg.2733 | -
gamma-glutamyl-gamma aminobutyric acid dehydrogenase | H2O + NADP + gamma-glutamyl-gamma-butyraldehyde <-> NADPH + 2 H+ + gamma-Glutamyl-GABA | cytosol | 1.2.1.- | peg.2733 | -
INSt2r | H+ [extracellular] + Inosine [extracellular] <-> H+ [cytosol] + Inosine [cytosol] | several | - | peg.1009 | -
Orthophosphate-ABC transport | H2O [cytosol] + ATP [cytosol] + Phosphate [extracellular] <-> ADP [cytosol] + 2 Phosphate [cytosol] + H+ [cytosol] | several | 3.6.3.27, 3.A.1.7.-, 7.3.2.1 | peg.1116 and peg.1453 and peg.1454 and peg.1455 | -
iron (II) transport via ABC system | H2O [cytosol] + ATP [cytosol] + Fe2+ [extracellular] -> ADP [cytosol] + Phosphate [cytosol] + H+ [cytosol] + Fe2+ [cytosol] | several | - | peg.1262 | -
(S)-3-Hydroxytetradecanoyl-CoA hydro-lyase | (S)-3-Hydroxytetradecanoyl-CoA <-> H2O + (2E)-Tetradecenoyl-CoA | cytosol | 4.2.1.17 | (peg.2245) or (peg.3150) or (peg.32) or (peg.3238) | -
UDPglucose pyrophosphohydrolase | H2O + UDP-glucose -> Glucose-1-phosphate + UMP | cytosol | 3.6.1.8 | peg.2093 | -
cpd00155 phosphorylase | Phosphate + H+ + Glycogen <-> Glucose-1-phosphate + glycogen(n-1) | cytosol | - | peg.2528 | -
glycogen synthase (ADPGlc) | ADPglucose + glycogen(n-1) <-> ADP + Glycogen | cytosol | 2.4.1.21 | peg.2526 | -
4-methyl-pentanoyl-ACP:malonyl-[acyl-carrier-protein] C-acyltransferase (decarboxylating) | H+ + Malonyl-acyl-carrierprotein- + 4-methyl-pentanoyl-ACP -> CO2 + ACP + 6-methyl-3-oxo-heptanoyl-ACP | cytosol | 2.3.1.0 | (peg.1227 and peg.2047) or (peg.2047 and peg.2051) | -
6-methyl-3-oxo-heptanoyl-ACP:NADP+ oxidoreductase | NADPH + H+ + 6-methyl-3-oxo-heptanoyl-ACP <-> NADP + 6-methyl-3-hydroxy-heptanoyl-ACP | cytosol | 1.1.1.0 | peg.2049 | -
6-methyl-3-hydroxy-heptanoyl-ACP hydro-lyase | 6-methyl-3-hydroxy-heptanoyl-ACP <-> H2O + 6-methyl-trans-hept-2-enoyl-ACP | cytosol | 4.2.1.0 | peg.1193 | -
Gly-Try ABC transporters | H2O [cytosol] + ATP [cytosol] + Gly-Tyr [extracellular] -> ADP [cytosol] + Phosphate [cytosol] + Gly-Tyr [cytosol] | several | 3.A.1.5.- | peg.1281 and peg.1282 | -
Sulfate-ABC transport | H2O [cytosol] + ATP [cytosol] + Sulfate [extracellular] -> ADP [cytosol] + Phosphate [cytosol] + Sulfate [cytosol] + H+ [cytosol] | several | 3.6.3.25 | peg.1560 | -
sulfate transport in via proton symport | Sulfate [extracellular] + H+ [extracellular] <-> Sulfate [cytosol] + H+ [cytosol] | several | 2.A.53.-.- | peg.2061 | -
Sulfate adenyltransferase | H2O + ATP + GTP + Sulfate <-> Phosphate + PPi + GDP + APS | cytosol | 2.7.7.4 | peg.2978 and peg.2979 | -
Cytidine ion-coupled transport | H+ [extracellular] + Cytidine [extracellular] <-> H+ [cytosol] + Cytidine [cytosol] | several | - | peg.1009 | -
GTP:cytidine 5'-phosphotransferase | GTP + Cytidine <-> GDP + CMP | cytosol | 2.7.1.48 | peg.2119 | -
UTP:cytidine 5'-phosphotransferase | UTP + Cytidine <-> UDP + CMP | cytosol | 2.7.1.48 | peg.2119 | -
ATP:cytidine 5'-phosphotransferase | ATP + Cytidine <-> ADP + CMP | cytosol | 2.7.1.48 | peg.2119 | -
FACOAL140(ISO) | ATP + CoA + H+ + fa1 -> PPi + AMP + fa1coa | cytosol | 6.2.1.3 | (peg.1229) or (peg.1970) or (peg.2001) or (peg.272) or (peg.2985) or (peg.3690) | -
deoxyguanosine transport in via proton symport | H+ [extracellular] + Deoxyguanosine [extracellular] <-> H+ [cytosol] + Deoxyguanosine [cytosol] | several | - | peg.1009 | -
3-Phospho-D-glyceroyl phosphate phosphohydrolase | H2O + 1,3-Bisphospho-D-glycerate -> Phosphate + 2 H+ + 3-Phosphoglycerate | cytosol | 3.6.1.7 | peg.1377 | -
NADH dehydrogenase (ubiquinone-8 ) | NADH + H+ + Ubiquinone-8 -> NAD + Ubiquinol-8 | cytosol | 1.6.5.2, 1.6.5.3, 1.6.5.9 | peg.972 | -
Dipeptide transport via ABC system (gly-glu) | H2O [cytosol] + ATP [cytosol] + gly-glu-L [extracellular] -> ADP [cytosol] + Phosphate [cytosol] + H+ [cytosol] + gly-glu-L [cytosol] | several | - | peg.1281 and peg.1282 | -
Spermidine-ABC transport | H2O [cytosol] + ATP [cytosol] + Spermidine [extracellular] -> ADP [cytosol] + Phosphate [cytosol] + H+ [cytosol] + Spermidine [cytosol] | several | 3.6.3.31 | peg.2724 and peg.2725 and peg.2726 and peg.2727 | -
formate transport in via proton symport | Formate [extracellular] + H+ [extracellular] <-> Formate [cytosol] + H+ [cytosol] | several | - | peg.1547 | -
Formate:NAD+ oxidoreductase | NAD + Formate -> NADH + CO2 | cytosol | 1.2.1.2 | peg.3742 | -
(R)-3-Hydroxybutanoate:NAD+ oxidoreductase | NAD + (R)-3-Hydroxybutanoate <-> NADH + H+ + Acetoacetate | cytosol | 1.1.1.30 | peg.540 | -
Acetoacetate:CoA ligase (AMP-forming) | ATP + CoA + H+ + Acetoacetate -> PPi + AMP + Acetoacetyl-CoA | cytosol | 6.2.1.16 | peg.1408 | -
Urea-1-carboxylate amidohydrolase | H2O + 3 H+ + Allophanate -> 2 CO2 + 2 NH3 | cytosol | 3.5.1.54 | peg.22 and peg.23 | -
molybdate transport via ABC system | H2O [cytosol] + ATP [cytosol] + Molybdate [extracellular] -> ADP [cytosol] + Phosphate [cytosol] + H+ [cytosol] + Molybdate [cytosol] | several | 3.6.3.29, 3.A.1.8.- | peg.3647 and peg.3648 and peg.3649 | -
(S)-3-Hydroxyhexadecanoyl-CoA:NAD+ oxidoreductase | NAD + (S)-3-Hydroxyhexadecanoyl-CoA <-> NADH + H+ + 3-Oxopalmitoyl-CoA | cytosol | 1.1.1.35 | (peg.1422 and peg.2245) or (peg.1422 and peg.32) | -
Zinc-ABC transport | H2O [cytosol] + ATP [cytosol] + Zn2+ [extracellular] -> ADP [cytosol] + Phosphate [cytosol] + Zn2+ [cytosol] + H+ [cytosol] | several | 3.A.1.15.-, 7.2.2.s | peg.3243 and peg.3244 | -
Uridine ion-coupled transport | H+ [extracellular] + Uridine [extracellular] <-> H+ [cytosol] + Uridine [cytosol] | several | - | peg.1009 | -
glutathione:NADP+ oxidoreductase | NADP + 2 GSH <-> NADPH + H+ + Oxidized glutathione | cytosol | 1.8.1.7 | peg.3661 | -
potassium transport out via proton antiport | H+ [extracellular] + K+ [cytosol] <-> H+ [cytosol] + K+ [extracellular] | several | 2.A.37.-.- | (peg.35) or (peg.40 and peg.41) | -
phosphate ABC transporter permease protein | PPi [cytosol] + H+ [cytosol] -> PPi [extracellular] + H+ [extracellular] | several | - | peg.1454 | -
(R)-Glycerate:NADP+ oxidoreductase | NADP + Glycerate <-> NADPH + H+ + Tartronate semialdehyde | cytosol | 1.1.1.60 | peg.2044 | -
(S)-Hydroxyoctanoyl-CoA:NAD+ oxidoreductase | NAD + (S)-Hydroxyoctanoyl-CoA <-> NADH + H+ + 3-Oxooctanoyl-CoA | cytosol | 1.1.1.35 | (peg.1422 and peg.2245) or (peg.1422 and peg.32) | -
4-Nitrophenyl phosphate phosphohydrolase | H2O + 4-Nitrophenyl phosphate -> Phosphate + H+ + PNP | cytosol | 3.1.3.1 | (peg.522) or (peg.599) | -
FACOAL150(anteiso) | ATP + CoA + H+ + fa4 -> PPi + AMP + fa4coa | cytosol | 6.2.1.3 | (peg.1229) or (peg.1970) or (peg.2001) or (peg.272) or (peg.2985) or (peg.3690) | -
(S)-3-hydroxyacyl-CoA:NAD+ oxidoreductase | NAD + (3S)-3-Hydroxyadipyl-CoA <-> NADH + H+ + 3-Oxoadipyl-CoA | cytosol | 1.1.1.35 | (peg.1422 and peg.2245) or (peg.1422 and peg.32) | -
4-Aminobutyraldehyde:NAD+ oxidoreductase | H2O + NADP + 4-Aminobutanal <-> NADPH + 2 H+ + GABA | cytosol | 1.2.1.3 | (peg.2941) or (peg.3552) | -
4-aminobutanal:NAD+ 1-oxidoreductase | H2O + NAD + 4-Aminobutanal <-> NADH + 2 H+ + GABA | cytosol | 1.2.1.3 | (peg.2941) or (peg.3552) | -
(S)-3-Hydroxydodecanoyl-CoA:NAD+ oxidoreductase | NAD + (S)-3-Hydroxydodecanoyl-CoA <-> NADH + H+ + 3-Oxododecanoyl-CoA | cytosol | 1.1.1.35 | (peg.1422 and peg.2245) or (peg.1422 and peg.32) | -
Dipeptide transport via ABC system (cgly) | H2O [cytosol] + ATP [cytosol] + Cys-Gly [extracellular] -> ADP [cytosol] + Phosphate [cytosol] + H+ [cytosol] + Cys-Gly [cytosol] | several | 3.6.3.23, 3.A.1.5.- | peg.1281 and peg.1282 | -
FACOAL150(ISO) | ATP + CoA + H+ + fa3 -> PPi + AMP + fa3coa | cytosol | 6.2.1.3 | (peg.1229) or (peg.1970) or (peg.2001) or (peg.272) or (peg.2985) or (peg.3690) | -
Thymidine ion-coupled transport | H+ [extracellular] + Thymidine [extracellular] <-> H+ [cytosol] + Thymidine [cytosol] | several | - | peg.1009 | -
trans,trans-Farnesyl-diphosphate:isopentenyl-diphosphate | Isopentenyldiphosphate + Farnesyldiphosphate -> PPi + Geranylgeranyl diphosphate | cytosol | 2.5.1.29 | (peg.2510) or (peg.2917) | -
GGTT | Isopentenyldiphosphate + Geranylgeranyl diphosphate -> PPi + pendp | cytosol | 2.5.1.81 | (peg.2510) or (peg.2917) | -
PPTT | Isopentenyldiphosphate + pendp -> PPi + all-trans-Hexaprenyl diphosphate | cytosol | 2.5.1.33 | (peg.2510) or (peg.2917) | -
trans-hexaprenyltranstransferase | Isopentenyldiphosphate + all-trans-Hexaprenyl diphosphate -> PPi + all-trans-Heptaprenyl diphosphate | cytosol | 2.5.1.30 | (peg.2510) or (peg.2917) | -
rxn12008 | Isopentenyldiphosphate + all-trans-Heptaprenyl diphosphate -> PPi + Farnesylfarnesylgeraniol | cytosol | 2.5.1.- | (peg.2510) or (peg.2917) | -
1,4-dihydroxy-2-naphthoate octaprenyltransferase | H+ + 1-4-Dihydroxy-2-naphthoate + Farnesylfarnesylgeraniol -> CO2 + PPi + 2-Demethylmenaquinol 8 | cytosol | 2.5.1.74 | peg.1410 | -
12-methyl-tridecanoyl-ACP:malonyl-[acyl-carrier-protein] C-acyltransferase (decarboxylating) | H+ + Malonyl-acyl-carrierprotein- + 12-methyl-tridecanoyl-ACP -> CO2 + ACP + 14-methyl-3-oxo-pentadecanoyl-ACP | cytosol | 2.3.1.0 | (peg.1227 and peg.2047) or (peg.2047 and peg.2051) | -
14-methyl-3-oxo-pentadecanoyl-ACP:NADP+ oxidoreductase | NADPH + H+ + 14-methyl-3-oxo-pentadecanoyl-ACP <-> NADP + 14-methyl-3-hydroxy-pentadecanoyl-ACP | cytosol | 1.1.1.0 | peg.2049 | -
14-methyl-3-hydroxy-pentadecanoyl-ACP hydro-lyase | 14-methyl-3-hydroxy-pentadecanoyl-ACP <-> H2O + 14-methyl-trans-pentadec-2-enoyl-ACP | cytosol | 4.2.1.0 | peg.1193 | -
Potassium uptake | K+ [extracellular] <-> K+ [cytosol] | several | 1.A.1.-.- | (peg.1629) or (peg.2542) or (peg.3134) or (peg.3249) | -
adenylate kinase (Inorganic triphosphate) | AMP + H+ + Triphosphate <-> ADP + PPi | cytosol | 2.7.4.3 | peg.1364 | -
Carbonic acid hydro-lyase | H+ + H2CO3 <-> H2O + CO2 | cytosol | 4.2.1.1 | peg.1698 | -
5'-nucleotidase (dUMP) | H2O + dUMP -> Phosphate + H+ + Deoxyuridine | cytosol | 3.1.3.5 | (peg.1079) or (peg.2093) or (peg.2445) or (peg.298) | -
deoxyuridine transport in via proton symport | H+ [extracellular] + Deoxyuridine [extracellular] <-> H+ [cytosol] + Deoxyuridine [cytosol] | several | - | peg.1009 | -
Dipeptide transport via ABC system (ala-glu) | H2O [cytosol] + ATP [cytosol] + ala-L-glu-L [extracellular] -> ADP [cytosol] + Phosphate [cytosol] + H+ [cytosol] + ala-L-glu-L [cytosol] | several | 3.A.1.5.- | peg.1281 and peg.1282 | -
Dipeptide transport via ABC system (gly-gln) | H2O [cytosol] + ATP [cytosol] + Gly-Gln [extracellular] -> ADP [cytosol] + Phosphate [cytosol] + H+ [cytosol] + Gly-Gln [cytosol] | several | 3.6.3.23, 3.A.1.5.- | peg.1281 and peg.1282 | -
Branched chain amino acid:H+ symporter (Isoleucine) | H+ [extracellular] + L-Isoleucine [extracellular] <-> H+ [cytosol] + L-Isoleucine [cytosol] | several | - | peg.2825 | -
Dipeptide transport via ABC system (gly-asn) | H2O [cytosol] + ATP [cytosol] + gly-asn-L [extracellular] -> ADP [cytosol] + Phosphate [cytosol] + H+ [cytosol] + gly-asn-L [cytosol] | several | 3.A.1.5.- | peg.1281 and peg.1282 | -
(S)-Hydroxydecanoyl-CoA:NAD+ oxidoreductase | NAD + (S)-Hydroxydecanoyl-CoA <-> NADH + H+ + 3-Oxodecanoyl-CoA | cytosol | 1.1.1.35 | (peg.1422 and peg.2245) or (peg.1422 and peg.32) | -
FACOAL170(anteiso) | ATP + CoA + H+ + fa12 -> PPi + AMP + fa12coa | cytosol | 6.2.1.3 | (peg.1229) or (peg.1970) or (peg.2001) or (peg.272) or (peg.2985) or (peg.3690) | -
cadmium transport out via ABC system | H2O [cytosol] + ATP [cytosol] + Cd2+ [cytosol] -> ADP [cytosol] + Phosphate [cytosol] + H+ [cytosol] + Cd2+ [extracellular] | several | 3.6.3.3, 3.6.3.46, 3.A.3.-.- | peg.1847 | -
Phosphoenolpyruvate:UDP-N-acetyl-D-glucosamine | UDP-N-acetylglucosamine + Phosphoenolpyruvate <-> Phosphate + H+ + UDP-N-acetylglucosamine enolpyruvate | cytosol | 2.5.1.7 | peg.3176 | -
UDP-N-acetylmuramate:NADP+ oxidoreductase | NADPH + H+ + UDP-N-acetylglucosamine enolpyruvate -> NADP + UDP-MurNAc | cytosol | 1.1.1.158, 1.3.1.98 | peg.206 | -
dihydoorotic acid dehydrogenase (quinone8) | S-Dihydroorotate + Ubiquinone-8 -> Orotate + Ubiquinol-8 | cytosol | 1.3.3.1, 1.3.5.2 | peg.1645 | -
6-methyl-heptanoyl-ACP:malonyl-[acyl-carrier-protein] C-acyltransferase (decarboxylating) | H+ + Malonyl-acyl-carrierprotein- + 6-methyl-heptanoyl-ACP -> CO2 + ACP + 8-methyl-3-oxo-nonanoyl-ACP | cytosol | 2.3.1.0 | (peg.1227 and peg.2047) or (peg.2047 and peg.2051) | -
8-methyl-3-oxo-nonanoyl-ACP:NADP+ oxidoreductase | NADPH + H+ + 8-methyl-3-oxo-nonanoyl-ACP <-> NADP + 8-methyl-3-hydroxy-nonanoyl-ACP | cytosol | 1.1.1.0 | peg.2049 | -
8-methyl-3-hydroxy-nonanoyl-ACP hydro-lyase | 8-methyl-3-hydroxy-nonanoyl-ACP <-> H2O + 8-methyl-trans-non-2-enoyl-ACP | cytosol | 4.2.1.0 | peg.1193 | -
succinate dehyrdogenase | FADH2 + Ubiquinone-8 -> FAD + Ubiquinol-8 | cytosol | - | (peg.1469 and peg.1470 and peg.1471 and peg.1472) or (peg.3326 and peg.3327) | -
(S)-Hydroxyhexanoyl-CoA hydro-lyase | (S)-Hydroxyhexanoyl-CoA <-> H2O + (2E)-Hexenoyl-CoA | cytosol | 4.2.1.17 | (peg.2245) or (peg.3150) or (peg.32) or (peg.3238) | -
NADPH:NAD+ oxidoreductase (B-specific) | NAD + NADPH <-> NADH + NADP | cytosol | 1.6.1.2 | peg.2928 and peg.2929 | -
Propanoate:CoA ligase (ADP-forming) | ATP + CoA + Propionate <-> ADP + Phosphate + Propionyl-CoA | cytosol | 6.2.1.13 | peg.2152 | -
Dipeptide transport via ABC system (gly-asp) | H2O [cytosol] + ATP [cytosol] + gly-asp-L [extracellular] -> ADP [cytosol] + Phosphate [cytosol] + H+ [cytosol] + gly-asp-L [cytosol] | several | 3.6.3.23 | peg.1281 and peg.1282 | -
Mercury (Hg+2) ABC transporter | H2O [cytosol] + ATP [cytosol] + Hg2+ [cytosol] -> ADP [cytosol] + Phosphate [cytosol] + H+ [cytosol] + Hg2+ [extracellular] | several | - | peg.1847 | -
ATP:GTP 3'-pyrophosphotransferase | ATP + GTP <-> AMP + Guanosine 5'-triphosphate,3'-diphosphate | cytosol | 2.7.6.5 | (peg.1071) or (peg.276) | -
Guanosine 3'-diphosphate 5'-triphosphate 5'-phosphohydrolase | H2O + Guanosine 5'-triphosphate,3'-diphosphate -> Phosphate + H+ + Guanosine 3',5'-bis(diphosphate) | cytosol | 3.6.1.11 | peg.3321 | -
Guanosine-3',5'-bis(diphosphate) 3'-pyrophosphohydrolase | H2O + Guanosine 3',5'-bis(diphosphate) -> PPi + GDP | cytosol | 3.1.7.2 | peg.276 | -
10-methyl-undecanoyl-ACP:malonyl-[acyl-carrier-protein] C-acyltransferase (decarboxylating) | H+ + Malonyl-acyl-carrierprotein- + 10-methyl-undecanoyl-ACP -> CO2 + ACP + 12-methyl-3-oxo-tridecanoyl-ACP | cytosol | 2.3.1.0 | (peg.1227 and peg.2047) or (peg.2047 and peg.2051) | -
12-methyl-3-oxo-tridecanoyl-ACP:NADP+ oxidoreductase | NADPH + H+ + 12-methyl-3-oxo-tridecanoyl-ACP <-> NADP + 12-methyl-3-hydroxy-tridecanoyl-ACP | cytosol | 1.1.1.0 | peg.2049 | -
12-methyl-3-hydroxy-tridecanoyl-ACP hydro-lyase | 12-methyl-3-hydroxy-tridecanoyl-ACP <-> H2O + 12-methyl-trans-tridec-2-enoyl-ACP | cytosol | 4.2.1.0 | peg.1193 | -
L-lactate reversible transport via proton symport | H+ [extracellular] + L-Lactate [extracellular] <-> H+ [cytosol] + L-Lactate [cytosol] | several | - | peg.2516 | -
NADPH:protein-disulfide oxidoreductase | NADP + Protein dithiol <-> NADPH + H+ + Protein disulfide | cytosol | 1.8.1.8 | peg.561 | -
Undecaprenyl-diphospho-N-acetylmuramoyl-(N-acetylglucosamine)- | ATP + NH3 + Undecaprenyl-diphospho-N-acetylmuramoyl-(N-acetylglucosamine)-L-alanyl-D-glutamyl-L-lysyl-D-alanyl-D-alanine -> ADP + Phosphate + H+ + Undecaprenyl-diphospho-N-acetylmuramoyl-(N-acetylglucosamine)-L-alanyl-D-glutaminyl-L-lysyl-D-alanyl-D-alanine | cytosol | 6.3.1.2 | peg.3533 | -
Dipeptide transport via ABC system (ala-gly) | H2O [cytosol] + ATP [cytosol] + L-alanylglycine [extracellular] -> ADP [cytosol] + Phosphate [cytosol] + H+ [cytosol] + L-alanylglycine [cytosol] | several | 3.6.3.23, 3.A.1.5.- | peg.1281 and peg.1282 | -
8-methyl-nonanoyl-ACP:malonyl-[acyl-carrier-protein] C-acyltransferase (decarboxylating) | H+ + Malonyl-acyl-carrierprotein- + 8-methyl-nonanoyl-ACP -> CO2 + ACP + 10-methyl-3-oxo-undecanoyl-ACP | cytosol | 2.3.1.0 | (peg.1227 and peg.2047) or (peg.2047 and peg.2051) | -
10-methyl-3-oxo-undecanoyl-ACP:NADP+ oxidoreductase | NADPH + H+ + 10-methyl-3-oxo-undecanoyl-ACP <-> NADP + 10-methyl-3-hydroxy-undecanoyl-ACP | cytosol | 1.1.1.0 | peg.2049 | -
10-methyl-3-hydroxy-undecanoyl-ACP hydro-lyase | 10-methyl-3-hydroxy-undecanoyl-ACP <-> H2O + 10-methyl-trans-undec-2-enoyl-ACP | cytosol | 4.2.1.0 | peg.1193 | -
(S)-Hydroxydecanoyl-CoA hydro-lyase | (S)-Hydroxydecanoyl-CoA <-> H2O + (2E)-Decenoyl-CoA | cytosol | 4.2.1.17 | (peg.2245) or (peg.3150) or (peg.32) or (peg.3238) | -
O-Phospho-4-hydroxy-L-threonine phospho-lyase (adding water) | H2O + 4-(Phosphonooxy)-threonine -> Phosphate + H+ + 4-Hydroxy-L-threonine | cytosol | 4.2.3.1 | peg.945 | -
deoxyinosine transport in via proton symport | H+ [extracellular] + Deoxyinosine [extracellular] <-> H+ [cytosol] + Deoxyinosine [cytosol] | several | - | peg.1009 | -
Cob(1)alamin transport via ABC system | H2O [cytosol] + ATP [cytosol] + Cbl [extracellular] -> ADP [cytosol] + Phosphate [cytosol] + H+ [cytosol] + Cbl [cytosol] | several | 3.6.3.33 | peg.2956 | -
cytochrome oxidase bo3 (ubiquinol-8: 2.5 protons) | 0.5 O2 [cytosol] + 2.5 H+ [cytosol] + Ubiquinol-8 [cytosol] -> H2O [cytosol] + 2.5 H+ [extracellular] + Ubiquinone-8 [cytosol] | several | - | (peg.1469) or (peg.2422 and peg.2423) or (peg.2765 and peg.2766) or (peg.3117 and peg.3118) | -
Proton sodium antiport | H+ [cytosol] + Na+_Na [extracellular] <-> H+ [extracellular] + Na+_Na [cytosol] | several | - | (peg.1214 and peg.1758) or (peg.1214 and peg.2534) or (peg.1758 and peg.1992) or (peg.1758 and peg.3428) or (peg.1934) or (peg.1992 and peg.2534) or (peg.2534 and peg.3428) | -
Na+:proline symport | L-Proline [extracellular] + Na+_Na [extracellular] <-> L-Proline [cytosol] + Na+_Na [cytosol] | several | - | (peg.2255) or (peg.511) | -
Dipeptide transport via ABC system (gly-met) | H2O [cytosol] + ATP [cytosol] + Gly-Met [extracellular] -> ADP [cytosol] + Phosphate [cytosol] + H+ [cytosol] + Gly-Met [cytosol] | several | 3.6.3.23, 3.A.1.5.- | peg.1281 and peg.1282 | -
Uracil ion-coupled transport | H+ [extracellular] + Uracil [extracellular] <-> H+ [cytosol] + Uracil [cytosol] | several | 2.A.40.-.- | peg.1984 | -
Nitrous-oxide:(acceptor) oxidoreductase (NO-forming) | H+ + Quinol + 2 NO <-> H2O + Chinone + Nitrous oxide | cytosol | 1.7.99.7 | peg.760 | -
UDP-N-acetyl-D-glucosamine 4-epimerase | UDP-N-acetylglucosamine <-> UDP-N-acetyl-D-galactosamine | cytosol | 5.1.3.7 | (peg.2303) or (peg.2325) | -
(S)-Hydroxyhexanoyl-CoA:NAD+ oxidoreductase | NAD + (S)-Hydroxyhexanoyl-CoA <-> NADH + H+ + 3-Oxohexanoyl-CoA | cytosol | 1.1.1.35 | (peg.1422 and peg.2245) or (peg.1422 and peg.32) | -
DADNt2 | H+ [extracellular] + Deoxyadenosine [extracellular] <-> H+ [cytosol] + Deoxyadenosine [cytosol] | several | - | peg.1009 | -
Dipeptide transport via ABC system (ala-his) | H2O [cytosol] + ATP [cytosol] + Ala-His [extracellular] -> ADP [cytosol] + Phosphate [cytosol] + H+ [cytosol] + Ala-His [cytosol] | several | 3.6.3.23, 3.A.1.5.- | peg.1281 and peg.1282 | -
(S)-3-Hydroxyhexadecanoyl-CoA hydro-lyase | (S)-3-Hydroxyhexadecanoyl-CoA <-> H2O + (2E)-Hexadecenoyl-CoA | cytosol | 4.2.1.17 | (peg.2245) or (peg.3150) or (peg.32) or (peg.3238) | -
Gly-Leu ABC transporters | H2O [cytosol] + ATP [cytosol] + Gly-Leu [extracellular] -> ADP [cytosol] + Phosphate [cytosol] + Gly-Leu [cytosol] | several | 3.A.1.5.- | peg.1281 and peg.1282 | -
Butanoyl-CoA:oxygen 2-oxidoreductase | FAD + Butyryl-CoA <-> Crotonyl-CoA + FADH2 | cytosol | 1.3.3.6 | peg.1406 | -
putrescine/ornithine antiporter | Ornithine [cytosol] + Putrescine [extracellular] <-> Ornithine [extracellular] + Putrescine [cytosol] | several | - | peg.3445 | -
Lead (Pb+2) ABC transporter | H2O [cytosol] + ATP [cytosol] + Pb [cytosol] -> ADP [cytosol] + Phosphate [cytosol] + H+ [cytosol] + Pb [extracellular] | several | - | peg.1847 | -
ADNt2r | H+ [extracellular] + Adenosine [extracellular] <-> H+ [cytosol] + Adenosine [cytosol] | several | - | peg.1009 | -
cobalt transport in/out via permease (no H+) | Co2+ [extracellular] -> Co2+ [cytosol] | several | - | peg.1586 | -
Dipeptide transport via ABC system (ala-asp) | H2O [cytosol] + ATP [cytosol] + ala-L-asp-L [extracellular] -> ADP [cytosol] + Phosphate [cytosol] + H+ [cytosol] + ala-L-asp-L [cytosol] | several | 3.6.3.23, 3.A.1.5.- | peg.1281 and peg.1282 | -
FACOAL160(ISO) | ATP + CoA + H+ + fa6 -> PPi + AMP + fa6coa | cytosol | 6.2.1.3 | (peg.1229) or (peg.1970) or (peg.2001) or (peg.272) or (peg.2985) or (peg.3690) | -
2-Amino-4-hydroxy-6-(erythro-1,2,3-trihydroxypropyl) | 3 H2O + 7,8-Dihydroneopterin 3'-triphosphate -> 3 Phosphate + 3 H+ + Dihydroneopterin | cytosol | 3.1.3.1 | (peg.522) or (peg.599) | -
Gly-Phe ABC transporters | H2O [cytosol] + ATP [cytosol] + Gly-Phe [extracellular] -> ADP [cytosol] + Phosphate [cytosol] + Gly-Phe [cytosol] | several | 3.A.1.5.- | peg.1281 and peg.1282 | -
2',3'-Cyclic AMP 3'-nucleotidohydrolase | H2O + 2',3'-Cyclic AMP -> 3'-AMP | cytosol | 3.1.4.16 | peg.1614 | -
P1,P4-Bis(5'-nucleosyl)-tetraphosphate nucleotidebisphosphohydrolase | H2O + AppppA -> 2 ADP | cytosol | 3.6.1.41 | peg.2907 | -
(S)-3-Hydroxydodecanoyl-CoA hydro-lyase | (S)-3-Hydroxydodecanoyl-CoA <-> H2O + (2E)-Dodecenoyl-CoA | cytosol | 4.2.1.17 | (peg.2245) or (peg.3150) or (peg.32) or (peg.3238) | -
Putrescine-ABC transport | H2O [cytosol] + ATP [cytosol] + Putrescine [extracellular] -> ADP [cytosol] + Phosphate [cytosol] + H+ [cytosol] + Putrescine [cytosol] | several | 3.6.3.31 | peg.2724 and peg.2725 and peg.2726 and peg.2727 | -
Cobalamin uptake in via ABC transport | H2O [cytosol] + ATP [cytosol] + Vitamin B12r [extracellular] -> ADP [cytosol] + Phosphate [cytosol] + H+ [cytosol] + Vitamin B12r [cytosol] | several | 3.6.3.33 | peg.2956 | -
(S)-Hydroxyoctanoyl-CoA hydro-lyase | (S)-Hydroxyoctanoyl-CoA <-> H2O + (2E)-Octenoyl-CoA | cytosol | 4.2.1.17 | (peg.2245) or (peg.3150) or (peg.32) or (peg.3238) | -
(S)-Dihydroorotate:oxygen oxidoreductase | O2 + S-Dihydroorotate -> H2O2 + Orotate | cytosol | 1.3.3.1 | peg.1645 | -
(S)-3-Hydroxytetradecanoyl-CoA:NAD+ oxidoreductase | NAD + (S)-3-Hydroxytetradecanoyl-CoA <-> NADH + H+ + 3-Oxotetradecanoyl-CoA | cytosol | 1.1.1.35 | (peg.1422 and peg.2245) or (peg.1422 and peg.32) | -
Dipeptide transport via ABC system (ala-thr) | H2O [cytosol] + ATP [cytosol] + ala-L-Thr-L [extracellular] -> ADP [cytosol] + Phosphate [cytosol] + H+ [cytosol] + ala-L-Thr-L [cytosol] | several | 3.A.1.5.- | peg.1281 and peg.1282 | -
Dipeptide transport via ABC system (gly-pro-L) | H2O [cytosol] + ATP [cytosol] + gly-pro-L [extracellular] -> ADP [cytosol] + Phosphate [cytosol] + H+ [cytosol] + gly-pro-L [cytosol] | several | 3.A.1.5.- | peg.1281 and peg.1282 | -
aminopeptidase | H2O + gly-pro-L -> Glycine + H+ + L-Proline | cytosol | - | (peg.1181) or (peg.1637) or (peg.1669) or (peg.2466) or (peg.2600) or (peg.3008) or (peg.645) or (peg.817) or (peg.830) | -
Nicotinate D-ribonucleotide phosphohydrolase | H2O + Nicotinate ribonucleotide -> Phosphate + H+ + Nicotinate D-ribonucleoside | cytosol | 3.1.3.5 | (peg.2093) or (peg.2445) | -
Nicotinate D-ribonucleoside:orthophosphate ribosyltransferase | Phosphate + Nicotinate D-ribonucleoside <-> Niacin + Ribose 1-phosphate | cytosol | 2.4.2.1 | peg.1014 | -
Nicotinate D-ribonucleotide:pyrophosphate phosphoribosyltransferase | PPi + Nicotinate ribonucleotide <-> H+ + PRPP + Niacin | cytosol | 2.4.2.11 | GAPFILLING | -
XMP:pyrophosphate phosphoribosyltransferase | PRPP + XAN -> PPi + XMP | cytosol | 2.4.2.8 | (peg.3015) or (peg.805) | -
N-Ribosylnicotinamide:orthophosphate ribosyltransferase | Phosphate + N-Ribosylnicotinamide <-> Nicotinamide + Ribose 1-phosphate | cytosol | 2.4.2.1 | peg.1014 | -
hydrogenase (ubiquinone-8: 2 protons) | 2 H+ [cytosol] + H2 [cytosol] + Ubiquinone-8 [cytosol] -> 2 H+ [extracellular] + Ubiquinol-8 [cytosol] | several | 1.18.99.1 | peg.2423 | -
Nicotinamide ribonucleotide phosphohydrolase | H2O + Nicotinamide ribonucleotide -> Phosphate + H+ + N-Ribosylnicotinamide | cytosol | 3.1.3.5 | (peg.2093) or (peg.2445) | -
Pyrophosphate phosphohydrolase | H2O + PPi -> 2 Phosphate + 2 H+ | cytosol | 3.6.1.1 | peg.626 | -
PIt6 | Phosphate [cytosol] + H+ [cytosol] -> Phosphate [extracellular] + H+ [extracellular] | several | 2.A.20.-.- | (peg.1454) or (peg.2761) | -
Putrescine transport in via proton symport | H+ [extracellular] + Putrescine [extracellular] -> H+ [cytosol] + Putrescine [cytosol] | several | - | peg.3445 | -
O-Succinylbenzoyl-CoA 1,4-dihydroxy-2-naphthoate-lyase | Succinylbenzoyl-CoA -> CoA + 1-4-Dihydroxy-2-naphthoate | cytosol | 4.1.3.36 | peg.3758 | -
Dipeptide transport via ABC system (ala-gln) | H2O [cytosol] + ATP [cytosol] + Ala-Gln [extracellular] -> ADP [cytosol] + Phosphate [cytosol] + H+ [cytosol] + Ala-Gln [cytosol] | several | 3.6.3.23, 3.A.1.5.- | peg.1281 and peg.1282 | -
D-AlanineD-Alanine ligase (ADP-forming) | ATP + 2 D-Alanine -> ADP + Phosphate + H+ + Ala-Ala | cytosol | 6.3.2.4 | peg.1969 | -
UDP-N-acetylmuramoyl-L-alanyl-D-glutamyl-meso-2,6- | ATP + Ala-Ala + UDP-N-acetylmuramoyl-L-alanyl-D-gamma-glutamyl-meso-2-6-diaminopimelate -> ADP + Phosphate + H+ + UDP-N-acetylmuramoyl-L-alanyl-D-glutamyl-6-carboxy-L-lysyl-D-alanyl- D-alanine | cytosol | 6.3.2.15 | peg.363 | -
L-valine transport in via proton symport | H+ [extracellular] + L-Valine [extracellular] <-> H+ [cytosol] + L-Valine [cytosol] | several | - | peg.2825 | -
Indol-3-yl-pyruvate carboxy-lyase | H+ + Indolepyruvate -> CO2 + Indoleacetaldehyde | cytosol | 4.1.1.43 | peg.1063 | -
Deoxycytidine ion-coupled transport | H+ [extracellular] + Deoxycytidine [extracellular] <-> H+ [cytosol] + Deoxycytidine [cytosol] | several | - | peg.1009 | -
ATP phosphohydrolase (protein-secreting) | H2O + ATP -> ADP + Phosphate + H+ | cytosol | 3.6.1.3 | none (spontaneous) | -
2-Oxo-4-methyl-3-carboxypentanoate decarboxylation | H+ + 2-isopropyl-3-oxosuccinate -> CO2 + 4MOP | cytosol | - | none (spontaneous) | -
rxn04132 | H2O + 5-Hydroxyisourate -> CO2 + (R)-Allantoin | cytosol | - | none (spontaneous) | -
rxn04133 | H2O + 5-Hydroxyisourate -> CO2 + Allantoin | cytosol | - | none (spontaneous) | -
H2Ot5 | H2O [cytosol] -> H2O [extracellular] | several | - | none (spontaneous) | -
CO2 transport via diffusion | CO2 [extracellular] <-> CO2 [cytosol] | several | - | none (spontaneous) | -
O2 transport via diffusion | O2 [extracellular] <-> O2 [cytosol] | several | - | none (spontaneous) | -
L-glutamate 5-semialdehyde dehydratase (spontaneous) | L-Glutamate5-semialdehyde -> H2O + H+ + 1-Pyrroline-5-carboxylate | cytosol | - | none (spontaneous) | -
rxn05116 | H+ + 2-Amino-3-oxo-4-phosphonooxybutyrate -> CO2 + 3-Amino-2-oxopropyl phosphate | cytosol | - | none (spontaneous) | -
rxn03012 | L-2-Amino-6-oxopimelate -> H2O + H+ + tetrahydrodipicolinate | cytosol | 3.5.99.- | none (spontaneous) | -
carbamate hydro-lyase | 2 H+ + Carbamate <-> CO2 + NH3 | cytosol | 4.2.1.104 | none (spontaneous) | -
L-2-amino-3-oxobutanoate decarboxylation (spontaneous) | H+ + L-2-Amino-acetoacetate -> CO2 + Aminoacetone | cytosol | - | none (spontaneous) | -
rxn04457 | H+ + 5-Hydroxy-2-oxo-4-ureido-2,5-dihydro-1H-imidazole-5-carboxylate -> CO2 + (R)-Allantoin | cytosol | - | none (spontaneous) | -
rxn04456 | H+ + 5-Hydroxy-2-oxo-4-ureido-2,5-dihydro-1H-imidazole-5-carboxylate -> CO2 + Allantoin | cytosol | 4.1.1.- | none (spontaneous) | -
2-Aminoadipate 6-semialdehyde | 2-Aminoadipate 6-semialdehyde -> H2O + H+ + delta1-Piperideine-6-L-carboxylate | cytosol | 1.4.1.18 | none (spontaneous) | -
6-Amino-2-oxohexanoate cyclation | 2-Oxo-6-aminocaproate -> H2O + H+ + delta1-Piperideine-2-carboxylate | cytosol | - | none (spontaneous) | -
Urea transport via facilitate diffusion | Urea [extracellular] <-> Urea [cytosol] | several | - | none (spontaneous) | -
chlorideion transport out via diffusion | Cl- [extracellular] <-> Cl- [cytosol] | several | - | UNIVERSAL | -
magnesium transport via ABC system | H2O [cytosol] + ATP [cytosol] + Mg_Mg [extracellular] -> ADP [cytosol] + Phosphate [cytosol] + H+ [cytosol] + Mg_Mg [cytosol] | several | 3.6.3.2, 7.2.2.m | UNIVERSAL | -
Fe3+-ABC transport | H2O [cytosol] + ATP [cytosol] + fe3 [extracellular] -> ADP [cytosol] + Phosphate [cytosol] + H+ [cytosol] + fe3 [cytosol] | several | 3.6.3.30, 7.2.2.e | UNIVERSAL | -
glycolaldehyde:NAD+ oxidoreductase | H2O + NAD + Glycolaldehyde <-> NADH + 2 H+ + Glycolate | cytosol | 1.2.1.21 | GAPFILLING | -
Glycolate:NADP+ oxidoreductase | NADP + Glycolate <-> NADPH + Glyoxalate + H+ | cytosol | 1.1.1.79 | GAPFILLING | -
aldehyde dehydrogenase (glyoxylate, NAD) | H2O + NAD + Glyoxalate <-> NADH + 2 H+ + Oxalate | cytosol | - | (peg.2941) or (peg.3552) | -
ADP-D-glycero-D-manno-heptose 6-epimerase | ADP-D-glycero-D-manno-heptose <-> ADP-L-glycero-D-manno-heptose | cytosol | 5.1.3.20 | GAPFILLING | -
heptosyltransferase II (LPS core synthesis) | ADP-L-glycero-D-manno-heptose + heptosyl-kdo2-lipidA <-> ADP + heptosyl-heptosyl-kdo2-lipidA | cytosol | 2.4.1.- | peg.108 | -
LPS heptose kinase I (LPS core synthesis) | ATP + heptosyl-heptosyl-kdo2-lipidA <-> ADP + phospho-heptosyl-heptosyl-kdo2-lipidA | cytosol | 2.7.-.- | GAPFILLING | -
heptosyltransferase III (LPS core synthesis) | ADP-L-glycero-D-manno-heptose + phospho-heptosyl-heptosyl-kdo2-lipidA <-> ADP + heptosyl-phospho-heptosyl-heptosyl-kdo2-lipidA | cytosol | 2.4.1.- | GAPFILLING | -
LPS heptose kinase II (LPS core synthesis) | ATP + heptosyl-phospho-heptosyl-heptosyl-kdo2-lipidA <-> ADP + phospho-heptosyl-phospho-heptosyl-heptosyl-kdo2-lipidA | cytosol | - | GAPFILLING | -
3-deoxy-D-manno-octulosonic acid transferase III (LPS core biosynthesis) | CMP-KDO + phospho-heptosyl-phospho-heptosyl-heptosyl-kdo2-lipidA <-> CMP + kdo-phospho-heptosyl-phospho-heptosyl-heptosyl-kdo2-lipidA | cytosol | - | GAPFILLING | -
heptosyltransferase I (LPS core synthesis) | kdo2-lipid a + ADP-L-glycero-D-manno-heptose <-> ADP + heptosyl-kdo2-lipidA | cytosol | 2.4.1.- | GAPFILLING | -
pyrimidine phosphatase | H2O + 5-Amino-6--5-phosphoribitylaminouracil -> Phosphate + H+ + 4--1-D-Ribitylamino-5-aminouracil | cytosol | 3.1.3.- | GAPFILLING | -
Manganese-ABC transport | H2O [cytosol] + ATP [cytosol] + Mn2+ [extracellular] -> ADP [cytosol] + Phosphate [cytosol] + Mn2+ [cytosol] + H+ [cytosol] | several | 3.6.3.35, 3.A.1.15.-, 7.2.2.c | GAPFILLING | -
MECDPDH | NADH + H+ + 2-C-methyl-D-erythritol2-4-cyclodiphosphate -> H2O + NAD + 1-Hydroxy-2-methyl-2-butenyl 4-diphosphate | cytosol | - | GAPFILLING | -
Butyryl-[acyl-carrier protein]:malonyl-CoA | NADH + H+ + But-2-enoyl-[acyl-carrier protein] -> NAD + Butyryl-ACP | cytosol | 1.3.1.9 | GAPFILLING | -
Tetradecanoyl-[acyl-carrier protein]:malonyl-CoA | NADH + H+ + (2E)-Tetradecenoyl-[acp] -> NAD + Myristoyl-ACP | cytosol | 1.3.1.9 | GAPFILLING | -
Dodecanoyl-[acyl-carrier protein]:malonyl-CoA | NADH + H+ + (2E)-Dodecenoyl-[acp] -> NAD + Dodecanoyl-ACP | cytosol | 1.3.1.9 | GAPFILLING | -
Octanoyl-[acyl-carrier protein]:malonyl-CoA | NADH + H+ + (2E)-Octenoyl-[acp] -> NAD + Octanoyl-ACP | cytosol | 1.3.1.9 | GAPFILLING | -
Decanoyl-[acyl-carrier protein]:malonyl-CoA | NADH + H+ + (2E)-Decenoyl-[acp] -> NAD + Decanoyl-ACP | cytosol | 1.3.1.9 | GAPFILLING | -
Hexadecanoyl-[acyl-carrier protein]:malonyl-CoA | NADH + H+ + (2E)-Hexadecenoyl-[acp] -> NAD + hexadecanoyl-acp | cytosol | 1.3.1.9 | GAPFILLING | -
3-Oxooctodecanoyl-ACP:malonyl-[acyl-carrier-protein] C-acyltransferase (decarboxylating) | H+ + hexadecanoyl-acp + Malonyl-acyl-carrierprotein- -> CO2 + ACP + 3-Oxooctodecanoyl-ACP | cytosol | 2.3.1.0 | (peg.1227 and peg.2047) or (peg.2047 and peg.2051) | -
3-Hydroxyoctodecanoyl-ACP:NADP+ oxidoreductase | NADPH + H+ + 3-Oxooctodecanoyl-ACP <-> NADP + 3-Hydroxyoctodecanoyl-ACP | cytosol | 1.1.1.0 | peg.2049 | -
trans-Octodec-2-enoyl-ACP hydro-lyase | 3-Hydroxyoctodecanoyl-ACP <-> H2O + trans-Octodec-2-enoyl-ACP | cytosol | 4.2.1.0 | peg.1193 | -
Octodecanoyl-ACP:NADP+ oxidoreductase (A-specific) | NADPH + H+ + trans-Octodec-2-enoyl-ACP -> NADP + Octodecanoyl-ACP | cytosol | 1.3.1.0 | GAPFILLING | -
Hexanoyl-[acyl-carrier protein]:oxoacyl- and enoyl-reducing and | NADPH + H+ + (2E)-Hexenoyl-[acp] -> NADP + Hexanoyl-ACP | cytosol | 1.3.1.10 | GAPFILLING | -
5-Methylthio-D-ribose transport in/out via proton symport | H+ [extracellular] + 5-Methylthio-D-ribose [extracellular] <-> H+ [cytosol] + 5-Methylthio-D-ribose [cytosol] | several | - | GAPFILLING | -
calcium transport via ABC system | H2O [cytosol] + ATP [cytosol] + Ca2+ [extracellular] -> ADP [cytosol] + Phosphate [cytosol] + Ca2+ [cytosol] + H+ [cytosol] | several | 3.6.3.- | AUTOCOMPLETION | -
Copper transport via ABC system | H2O [cytosol] + ATP [cytosol] + Cu2+ [extracellular] -> ADP [cytosol] + Phosphate [cytosol] + Cu2+ [cytosol] + H+ [cytosol] | several | - | (peg.1847) or (peg.1856) | -
Copper export via ATPase | H2O [cytosol] + ATP [cytosol] + Cu2+ [cytosol] -> ADP [cytosol] + Phosphate [cytosol] + Cu2+ [extracellular] + H+ [cytosol] | several | 3.6.3.-, 3.6.3.4, 3.A.3.-.- | (peg.1847) or (peg.1856) | -